Lysine metabolism in Bifidobacterium coryneforme DSM 20216
Subsystem of AGORA2 Bifidobacterium coryneforme DSM 20216, a genome-scale metabolic model of Bifidobacterium coryneforme DSM 20216, version 2.01. It holds 8 reactions and 7 genes.

1. Lysine biosynthesis AAA pathway 2/AcetylCoA to Lysine (ACCOALYS2)
   N2-Acetyl-L-aminoadipyl-delta-phosphate + NADPH → N2-Acetyl-L-aminoadipate semialdehyde + NADP+ + phosphate  (cytosol)
   Genes: g.244860.CDS.1218

2. Dihydrodipicolinate reductase (NADPH), reversible (DHDPRyr), EC 1.3.1.26
   2,3-Dihydrodipicolinate + H+ + NADPH ⇌ NADP+ + 2,3,4,5-Tetrahydrodipicolinate  (cytosol)

3. tetrahydrodipicolinate succinylase (THDPS), EC 2.3.1.117
   H2O + Succinyl-CoA + 2,3,4,5-Tetrahydrodipicolinate → CoA + N-Succinyl-2-L-amino-6-oxoheptanedioate  (cytosol)
   Genes: g.244860.CDS.1267 or g.244860.CDS.1267

4. succinyldiaminopimelate transaminase (SDPTA), EC 2.6.1.17
   2-Oxoglutarate + N-Succinyl-LL-2,6-diaminoheptanedioate ⇌ L-glutamate + N-Succinyl-2-L-amino-6-oxoheptanedioate  (cytosol)
   Genes: g.244860.CDS.1200 or g.244860.CDS.949

5. L-2-Amino-6-oxopimelate conversion to 2,3,4,5-Tetrahydrodipicolinate (spontaneous) (L2A6ODs)
   L-2-Amino-6-oxopimelate → H2O + H+ + 2,3,4,5-Tetrahydrodipicolinate  (cytosol)

6. succinyl-diaminopimelate desuccinylase (SDPDS), EC 3.5.1.18
   H2O + N-Succinyl-LL-2,6-diaminoheptanedioate → LL-2,6-Diaminoheptanedioate + Succinate  (cytosol)
   Genes: g.244860.CDS.1029

7. diaminopimelate epimerase (DAPE), EC 5.1.1.7
   LL-2,6-Diaminoheptanedioate ⇌ meso-2,6-Diaminoheptanedioate  (cytosol)
   Genes: g.244860.CDS.642

8. diaminopimelate decarboxylase (DAPDC), EC 4.1.1.20
   meso-2,6-Diaminoheptanedioate + H+ → CO2 + L-lysine  (cytosol)
   Genes: g.244860.CDS.1115

Genes: g.244860.CDS.1218, g.244860.CDS.1115, g.244860.CDS.642, g.244860.CDS.1029, g.244860.CDS.1200, g.244860.CDS.949, g.244860.CDS.1267